AGORA2 Escherichia coli BCE019 MS 13: Vitamin B2 metabolism
Organism: Escherichia coli BCE019 MS 13
16 reactions and 18 genes.

1. 3,4-Dihydroxy-2-butanone-4-phosphate synthase, EC 4.1.99.12
   D-ribulose 5-phosphate(2-) => 3,4-dihydroxy-2-butanone 4-phosphate + Formate + proton  (cytosol)
   Genes: 1116115.3.3342_6.peg
   MetaNetX MNXR26412

2. riboflavin synthase, EC 2.5.1.9
   4-(1-D-Ribitylamino)-5-aminouracil + 3,4-dihydroxy-2-butanone 4-phosphate => 6,7-Dimethyl-8-(1-D-ribityl)lumazine + 2 Water + hydrogenphosphate  (cytosol)
   Genes: 1116115.3.433_8.peg
   MetaNetX MNXR82301

3. riboflavin synthase, EC 2.5.1.9
   2 6,7-Dimethyl-8-(1-D-ribityl)lumazine => 4-(1-D-Ribitylamino)-5-aminouracil + Riboflavin  (cytosol)
   Genes: 1116115.3.1715_10.peg
   MetaNetX MNXR84099

4. CTP:riboflavin 5-phosphotransferase
   CTP + Riboflavin <=> CDP + FMN + proton  (cytosol)
   Genes: WP_001300387.1

5. Acid Phosphatase (FMN), EC 3.1.3.2
   FMN + Water => hydrogenphosphate + Riboflavin  (cytosol)
   Genes: WP_001464790.1
   MetaNetX MNXR68280

6. Riboflavin Kinase, EC 2.7.1.26
   ATP + Riboflavin => ADP + FMN + proton  (cytosol)
   Genes: 1116115.3.30_19_17.peg
   KEGG R00549; MetaNetX MNXR103429

7. FMN Adenylyltransferase, EC 2.7.7.2
   ATP + FMN + proton => Flavin adenine dinucleotide oxidized + Diphosphate  (cytosol)
   Genes: 1116115.3.30_19_17.peg
   Rhea 17240; KEGG R00161; MetaNetX MNXR95501

8. FMN reductase, EC 1.5.1.29
   FMN + proton + Nicotinamide adenine dinucleotide - reduced => Reduced FMN + Nicotinamide adenine dinucleotide  (cytosol)
   Genes: WP_001028083.1 or ECBCE019MS13_RS19090 or WP_001698345.1
   MetaNetX MNXR69003

9. diaminohydroxyphosphoribosylaminopryrimidine deaminase (25drapp), EC 3.5.4.26
   2,5-Diamino-6-(ribosylamino)-4-(3H)-pyrimidinone 5-phosphate + Water + proton => 5-Amino-6-(5-phosphoribosylamino)uracil + Ammonium  (cytosol)
   Genes: 1116115.3.432_2_5.peg

10. 5-amino-6-(5-phosphoribosylamino)uracil reductase, EC 1.1.1.193
   5-Amino-6-(5-phosphoribosylamino)uracil + proton + Nicotinamide adenine dinucleotide phosphate - reduced => 5-Amino-6-(5-phosphoribitylamino)uracil + Nicotinamide adenine dinucleotide phosphate  (cytosol)
   Genes: 1116115.3.432_2_5.peg
   MetaNetX MNXR745

11. pyrimidine phosphatase, EC 3.1.3.-
   5-Amino-6-(5-phosphoribitylamino)uracil + Water => 4-(1-D-Ribitylamino)-5-aminouracil + hydrogenphosphate  (cytosol)
   Genes: WP_001299673.1
   MetaNetX MNXR4352

12. Ferroxidase, EC 1.16.3.1
   4 Fe2+ + 4 proton + O2 => 4 Fe3+ + 2 Water  (cytosol)
   Genes: ECBCE019MS13_RS19720
   MetaNetX MNXR2250

13. GTP cyclohydrolase II, EC 3.5.4.25
   GTP + 3 Water => 2,5-Diamino-6-hydroxy-4-(5-phosphoribosylamino)-pyrimidine + Formate + 2 proton + Diphosphate  (cytosol)
   Genes: 1116115.3.1388.peg
   MetaNetX MNXR2835

14. diaminohydroxyphosphoribosylaminopyrimidine deaminase, EC 3.5.4.26
   2,5-Diamino-6-hydroxy-4-(5-phosphoribosylamino)-pyrimidine + Water + proton => 5-Amino-6-(5-phosphoribosylamino)uracil + Ammonium  (cytosol)
   Genes: ECBCE019MS13_RS21610 and ECBCE019MS13_RS21610
   MetaNetX MNXR82287

15. GTP diphosphokinase, EC 2.7.6.5
   ATP + GTP => AMP + Guanosine 3-diphosphate 5-triphosphate + proton  (cytosol)
   Genes: ECBCE019MS13_RS09960 or ECBCE019MS13_RS05005
   MetaNetX MNXR69192

16. 5-Nucleotidase (dTMP), EC 3.1.3.35, 3.1.3.5, 3.1.3.89
   Water + NMN => hydrogenphosphate + N-Ribosylnicotinamide  (cytosol)
   Genes: ECBCE019MS13_RS21280 or ECBCE019MS13_RS03125
   MetaNetX MNXR15016

Genes: WP_001464790.1, 1116115.3.432_2_5.peg, 1116115.3.3342_6.peg, ECBCE019MS13_RS21610, ECBCE019MS13_RS19720, 1116115.3.30_19_17.peg, WP_001028083.1, ECBCE019MS13_RS19090, WP_001698345.1, 1116115.3.1388.peg, ECBCE019MS13_RS09960, ECBCE019MS13_RS05005, ECBCE019MS13_RS21280, ECBCE019MS13_RS03125, WP_001299673.1, WP_001300387.1, 1116115.3.433_8.peg, 1116115.3.1715_10.peg